# Vitamin B6 metabolism - Acinetobacter sp. Ac-14
KEGG pathway acic00750
Organism: Acinetobacter sp. Ac-14 (Prokaryotes > Bacteria > other Gammaproteobacteria > Acinetobacter)
The steps and any description are KEGG's general ones. This genome's genes are matched to them by orthology.
Only part of this genome's gene assignments is listed here.
Class: Metabolism > Metabolism of cofactors and vitamins

## Pyridoxal phosphate biosynthesis, erythrose-4P => pyridoxal-P (module M00124, partly present)
Step 1: D-Erythrose 4-phosphate <=> 4-Phospho-D-erythronate. Reaction R01825.
Step 2: 4-Phospho-D-erythronate <=> 2-Oxo-3-hydroxy-4-phosphobutanoate. Reaction R04210.
Step 3: 2-Oxo-3-hydroxy-4-phosphobutanoate <=> O-Phospho-4-hydroxy-L-threonine. O-Phospho-4-hydroxy-L-threonine + 2-Oxoglutarate <=> 2-Oxo-3-hydroxy-4-phosphobutanoate + L-Glutamate (R05085, EC 2.6.1.52). Catalysed by phosphoserine aminotransferase: serC (IOD65_05685).
Step 4: O-Phospho-4-hydroxy-L-threonine => 2-Amino-3-oxo-4-phosphonooxybutyrate. O-Phospho-4-hydroxy-L-threonine + NAD+ <=> 2-Amino-3-oxo-4-phosphonooxybutyrate + NADH + H+ (R05681, EC 1.1.1.262). Catalysed by 4-hydroxythreonine-4-phosphate dehydrogenase: pdxA (IOD65_03530).
Step 5: 2-Amino-3-oxo-4-phosphonooxybutyrate => 3-Amino-2-oxopropyl phosphate. 2-Amino-3-oxo-4-phosphonooxybutyrate <=> 3-Amino-2-oxopropyl phosphate + CO2 (R07406, EC 1.1.1.262). Catalysed by 4-hydroxythreonine-4-phosphate dehydrogenase: pdxA.
Step 6: 3-Amino-2-oxopropyl phosphate => Pyridoxine phosphate. 3-Amino-2-oxopropyl phosphate + 1-Deoxy-D-xylulose 5-phosphate <=> Pyridoxine phosphate + Orthophosphate + 2 H2O (R05838, EC 2.6.99.2). Catalysed by pyridoxine 5-phosphate synthase: pdxJ (IOD65_06015).
Step 7: Pyridoxine phosphate => Pyridoxal phosphate. Pyridoxine phosphate + Oxygen <=> Hydrogen peroxide + Pyridoxal phosphate (R00278, EC 1.4.3.5). Catalysed by pyridoxamine 5'-phosphate oxidase: pdxH (IOD65_01830).

## Further reactions
* Pyridoxine <=> Pyridoxal. Pyridoxine + Oxygen <=> Pyridoxal + Hydrogen peroxide (R01711, EC 1.4.3.5). Catalysed by pyridoxamine 5'-phosphate oxidase: pdxH.
* Pyridoxamine phosphate => Pyridoxal phosphate. Pyridoxamine phosphate + H2O + Oxygen <=> Pyridoxal phosphate + Ammonia + Hydrogen peroxide (R00277, EC 1.4.3.5). Catalysed by pyridoxamine 5'-phosphate oxidase: pdxH.
* Pyridoxamine <=> Pyridoxal. Pyridoxamine + H2O + Oxygen <=> Pyridoxal + Ammonia + Hydrogen peroxide (R01710, EC 1.4.3.5). Catalysed by pyridoxamine 5'-phosphate oxidase: pdxH.
